Alanine and Aspartate Metabolism in an organism or community that the file does not name
Subsystem of lane122s000538_bin.1.p (franciscozorrilla/soil_auxo), a genome-scale metabolic model of an organism or community that the file does not name. It holds 7 reactions and 15 genes.
The model file names no subsystems; reactions are grouped by the subsystem or pathway that their identifiers have in BiGG, VMH, KEGG or MetaCyc, so a group may be only a fragment of its pathway.

1. Alanine racemase (ALAR), EC 5.1.1.1
   L-Alanine <=> D-Alanine  (cytosol)
   Genes: NODE_14_length_147494_cov_164_393510_60 or NODE_5_length_388654_cov_122_956783_65

2. L-alanine transaminase (ALATA_L), EC 2.6.1.2
   2-Oxoglutarate + L-Alanine <=> L-Glutamate + Pyruvate  (cytosol)
   Genes: NODE_1_length_584898_cov_168_037218_7 or NODE_2_length_545538_cov_121_087421_291 or NODE_3_length_501519_cov_136_749281_454 or NODE_4_length_420263_cov_110_435583_320 or NODE_5_length_388654_cov_122_956783_142

3. Aspartate transaminase (ASPTA), EC 2.6.1.1
   2-Oxoglutarate + L-Aspartate <=> L-Glutamate + Oxaloacetate  (cytosol)
   Genes: NODE_2_length_545538_cov_121_087421_291 or NODE_7_length_321939_cov_138_939334_8 or NODE_8_length_285182_cov_130_826969_171

4. Asparagine synthase (glutamine-hydrolysing) (ASNS1), EC 6.3.5.4
   L-Aspartate + ATP + L-Glutamine + H2O => AMP + L-Asparagine + L-Glutamate + H+ + Diphosphate  (cytosol)
   Genes: NODE_15_length_112641_cov_117_613047_11 or NODE_7_length_321939_cov_138_939334_178 or NODE_8_length_285182_cov_130_826969_299

5. Asparagine synthetase (ASNS2), EC 6.3.1.1, 6.3.5.4
   L-Aspartate + ATP + Ammonium => AMP + L-Asparagine + H+ + Diphosphate  (cytosol)
   Genes: NODE_5_length_388654_cov_122_956783_339

6. L-aspartate oxidase (ASPO1), EC 1.4.3.16, 1.4.3.2
   L-Aspartate + H2O + O2 => Hydrogen peroxide + Ammonium + Oxaloacetate  (cytosol)
   Genes: NODE_6_length_367413_cov_147_027620_285

7. L-aspartase (ASPT), EC 4.3.1.1
   L-Aspartate => Fumarate + Ammonium  (cytosol)
   Genes: NODE_5_length_388654_cov_122_956783_345

Genes: NODE_14_length_147494_cov_164_393510_60, NODE_5_length_388654_cov_122_956783_65, NODE_1_length_584898_cov_168_037218_7, NODE_2_length_545538_cov_121_087421_291, NODE_3_length_501519_cov_136_749281_454, NODE_4_length_420263_cov_110_435583_320, NODE_5_length_388654_cov_122_956783_142, NODE_15_length_112641_cov_117_613047_11, NODE_7_length_321939_cov_138_939334_178, NODE_8_length_285182_cov_130_826969_299, NODE_5_length_388654_cov_122_956783_339, NODE_6_length_367413_cov_147_027620_285, NODE_5_length_388654_cov_122_956783_345, NODE_7_length_321939_cov_138_939334_8, NODE_8_length_285182_cov_130_826969_171